GCA_900537995.1 (dienerlab/2026_strain_course): methyl tert-butyl ether degradation
Organism: an organism or community that the file does not name
39 reactions and 2 genes.

1. Succinyl-CoA:acetyl-CoA C-acyltransferase (rxn00598_c0), EC 2.3.1.16, 2.3.1.9
   CoA + 3-Oxoadipyl-CoA -> Acetyl-CoA + Succinyl-CoA  (cytosol)
   Genes: LR027880_1_613

2. Acetyl-CoA:acetyl-CoA C-acetyltransferase (rxn00178_c0), EC 2.3.1.16, 2.3.1.9
   2 Acetyl-CoA <-> CoA + Acetoacetyl-CoA  (cytosol)
   Genes: LR027880_1_613

3. (S)-3-Hydroxybutanoyl-CoA:NAD+ oxidoreductase (rxn01451_c0), EC 1.1.1.35
   NAD + (S)-3-Hydroxybutyryl-CoA <-> H+ + NADH + Acetoacetyl-CoA  (cytosol)
   Genes: LR027880_1_614

4. acetyl-CoA:propanoyl-CoA 2-C-acetyltransferase (rxn00676_c0), EC 2.3.1.16, 2.3.1.9
   Acetyl-CoA + Propionyl-CoA <-> CoA + 2-Methylacetoacetyl-CoA  (cytosol)
   Genes: LR027880_1_613

5. butanoyl-CoA:acetyl-CoA C-butanoyltransferase (rxn00874_c0), EC 2.3.1.16, 2.3.1.9
   Acetyl-CoA + Butyryl-CoA <-> CoA + 3-Oxohexanoyl-CoA  (cytosol)
   Genes: LR027880_1_613

6. (S)-Hydroxyhexanoyl-CoA:NAD+ oxidoreductase (rxn03249_c0), EC 1.1.1.35
   NAD + (S)-Hydroxyhexanoyl-CoA <-> H+ + NADH + 3-Oxohexanoyl-CoA  (cytosol)
   Genes: LR027880_1_614

7. Octanoyl-CoA:acetyl-CoA C-acyltransferase (rxn02680_c0), EC 2.3.1.16, 2.3.1.9
   Acetyl-CoA + Octanoyl-CoA <-> CoA + 3-Oxodecanoyl-CoA  (cytosol)
   Genes: LR027880_1_613

8. (S)-Hydroxydecanoyl-CoA:NAD+ oxidoreductase (rxn03244_c0), EC 1.1.1.35
   NAD + (S)-Hydroxydecanoyl-CoA <-> H+ + NADH + 3-Oxodecanoyl-CoA  (cytosol)
   Genes: LR027880_1_614

9. myristoyl-CoA:acetylCoA C-myristoyltransferase (rxn02804_c0), EC 2.3.1.16, 2.3.1.9
   Acetyl-CoA + Myristoyl-CoA <-> CoA + 3-Oxopalmitoyl-CoA  (cytosol)
   Genes: LR027880_1_613

10. (S)-3-Hydroxyhexadecanoyl-CoA:NAD+ oxidoreductase (rxn03239_c0), EC 1.1.1.35
   NAD + (S)-3-Hydroxyhexadecanoyl-CoA <-> H+ + NADH + 3-Oxopalmitoyl-CoA  (cytosol)
   Genes: LR027880_1_614

11. Decanoyl-CoA:acetyl-CoA C-acyltransferase (rxn03243_c0), EC 2.3.1.16, 2.3.1.9
   Acetyl-CoA + Decanoyl-CoA <-> CoA + 3-Oxododecanoyl-CoA  (cytosol)
   Genes: LR027880_1_613

12. (S)-3-Hydroxydodecanoyl-CoA:NAD+ oxidoreductase (rxn03242_c0), EC 1.1.1.35
   NAD + (S)-3-Hydroxydodecanoyl-CoA <-> H+ + NADH + 3-Oxododecanoyl-CoA  (cytosol)
   Genes: LR027880_1_614

13. Hexanoyl-CoA:acetyl-CoA C-acyltransferase (rxn03248_c0), EC 2.3.1.16, 2.3.1.9
   Acetyl-CoA + Hexanoyl-CoA <-> CoA + 3-Oxooctanoyl-CoA  (cytosol)
   Genes: LR027880_1_613

14. (S)-Hydroxyoctanoyl-CoA:NAD+ oxidoreductase (rxn03246_c0), EC 1.1.1.35
   NAD + (S)-Hydroxyoctanoyl-CoA <-> H+ + NADH + 3-Oxooctanoyl-CoA  (cytosol)
   Genes: LR027880_1_614

15. rxn03796 (rxn03796_c0), EC 2.3.1.16, 2.3.1.9
   CoA + Benzoyl acetyl-CoA <-> H+ + Acetyl-CoA + Benzoyl-CoA  (cytosol)
   Genes: LR027880_1_613

16. Acyl-CoA:acetyl-CoA C-acyltransferase (rxn05831_c0), EC 2.3.1.16, 2.3.1.9
   Acetyl-CoA + Acyl-CoA <-> CoA + 3-Oxoacyl-CoA  (cytosol)
   Genes: LR027880_1_613

17. (3S)-3-Hydroxyacyl-CoA:NAD+ oxidoreductase (rxn06037_c0), EC 1.1.1.35
   NAD + (S)-3-Hydroxyacyl-CoA <-> H+ + NADH + 3-Oxoacyl-CoA  (cytosol)
   Genes: LR027880_1_614

18. Lauroyl-CoA:acetyl-CoA C-acyltransferase (rxn06510_c0), EC 2.3.1.16, 2.3.1.9
   Acetyl-CoA + Lauroyl-CoA <-> CoA + 3-Oxotetradecanoyl-CoA  (cytosol)
   Genes: LR027880_1_613

19. (S)-3-Hydroxytetradecanoyl-CoA:NAD+ oxidoreductase (rxn06777_c0), EC 1.1.1.35
   H+ + NADH + 3-Oxotetradecanoyl-CoA -> NAD + (S)-3-Hydroxytetradecanoyl-CoA  (cytosol)
   Genes: LR027880_1_614

20. rxn07681 (rxn07681_c0), EC 2.3.1.16, 2.3.1.9
   Acetyl-CoA + OPC6-CoA <-> CoA + 3-Oxo-OPC8-CoA  (cytosol)
   Genes: LR027880_1_613

21. rxn07680 (rxn07680_c0), EC 1.1.1.35
   NAD + 3-Hydroxy-OPC8-CoA <-> H+ + NADH + 3-Oxo-OPC8-CoA  (cytosol)
   Genes: LR027880_1_614

22. rxn07685 (rxn07685_c0), EC 2.3.1.16, 2.3.1.9
   Acetyl-CoA + OPC4-CoA <-> CoA + 3-Oxo-OPC6-CoA  (cytosol)
   Genes: LR027880_1_613

23. rxn07684 (rxn07684_c0), EC 1.1.1.35
   NAD + 3-Hydroxy-OPC6-CoA <-> H+ + NADH + 3-Oxo-OPC6-CoA  (cytosol)
   Genes: LR027880_1_614

24. rxn07689 (rxn07689_c0), EC 2.3.1.16, 2.3.1.9
   Acetyl-CoA + (+)-7-Isojasmonic acid CoA <-> CoA + 3-Oxo-OPC4-CoA  (cytosol)
   Genes: LR027880_1_613

25. rxn07688 (rxn07688_c0), EC 1.1.1.35
   NAD + 3-Hydroxy-OPC4-CoA <-> H+ + NADH + 3-Oxo-OPC4-CoA  (cytosol)
   Genes: LR027880_1_614

26. rxn07727 (rxn07727_c0), EC 2.3.1.16, 2.3.1.9
   Acetyl-CoA + (4Z,7Z,10Z,13Z,16Z,19Z)-Docosahexaenoyl-CoA <-> CoA + (6Z,9Z,12Z,15Z,18Z,21Z)-3-Oxotetracosahexa-6,9,12,15,18,21-enoyl-CoA  (cytosol)
   Genes: LR027880_1_613

27. rxn07743 (rxn07743_c0), EC 2.3.1.16, 2.3.1.9
   Acetyl-CoA + (4Z,7Z,10Z,13Z,16Z)-Docosapentaenoyl-CoA <-> CoA + (6Z,9Z,12Z,15Z,18Z)-3-Oxotetracosapenta-6,9,12,15,18-enoyl-CoA  (cytosol)
   Genes: LR027880_1_613

28. 7-methyl-3-oxo-6-octenoyl-CoA:acetyl-CoA C-acyltransferase (rxn07880_c0), EC 2.3.1.16, 2.3.1.9
   CoA + 7-Methyl-3-oxo-6-octenoyl-CoA <-> Acetyl-CoA + 5-Methylhex-4-enoyl-CoA  (cytosol)
   Genes: LR027880_1_613

29. 3-methylcrotonyl-CoA:acetyl-CoA C-acyltransferase (rxn07884_c0), EC 2.3.1.16, 2.3.1.9
   CoA + 5-Methyl-3-oxo-4-hexenoyl-CoA <-> H+ + Acetyl-CoA + Dimethylacryloyl-CoA  (cytosol)
   Genes: LR027880_1_613

30. 3alpha,7alpha,24-trihydroxy-5beta-cholestanoyl-CoA:NAD+ oxidoreductase (rxn03287_c0), EC 1.1.1.35
   NAD + 3alpha,7alpha,24-Trihydroxy-5beta-cholestanoyl-CoA <-> H+ + NADH + 3alpha,7alpha-Dihydroxy-5beta-24-oxocholestanoyl-CoA  (cytosol)
   Genes: LR027880_1_614

31. acetyl-CoA C-acyltransferase, putative / 3-ketoacyl-CoA thiolase, putative (rxn03288_c0), EC 2.3.1.16, 2.3.1.9
   CoA + 3alpha,7alpha-Dihydroxy-5beta-24-oxocholestanoyl-CoA -> Propionyl-CoA + Chenodeoxyglycocholoyl-CoA  (cytosol)
   Genes: LR027880_1_613

32. 3alpha,7alpha,12alpha,24-tetrahydroxy-5beta-cholestanoyl-CoA:NAD+ oxidoreductase (rxn03289_c0), EC 1.1.1.35
   NAD + 3alpha,7alpha,12alpha,24-Tetrahydroxy-5beta-cholestanoyl-CoA <-> H+ + NADH + 3alpha,7alpha,12alpha-Trihydroxy-5beta-24-oxocholestanoyl-CoA  (cytosol)
   Genes: LR027880_1_614

33. 3alpha,7alpha,12alpha,24-tetrahydroxy-5beta-cholestanoyl-CoA:NAD+ oxidoreductase (rxn15495_c0), EC 1.1.1.35
   NAD + (24R,25R)-3alpha,7alpha,12alpha,24-Tetrahydroxy-5beta-cholestan-26- oyl-CoA <-> H+ + NADH + 3alpha,7alpha,12alpha-Trihydroxy-5beta-24-oxocholestanoyl-CoA  (cytosol)
   Genes: LR027880_1_614

34. (3S)-3-Hydroxyacyl-CoA:NAD+ oxidoreductase (rxn03860_c0), EC 1.1.1.35
   NAD + (Hydroxymethylphenyl)succinyl-CoA <-> H+ + NADH + Benzoylsuccinyl-CoA  (cytosol)
   Genes: LR027880_1_614

35. (S)-3-hydroxyacyl-CoA:NAD+ oxidoreductase (rxn04750_c0), EC 1.1.1.35
   H+ + NADH + 3-Oxoadipyl-CoA -> NAD + (3S)-3-Hydroxyadipyl-CoA  (cytosol)
   Genes: LR027880_1_614

36. 3-hydroxy-5-methylhex-4-enoyl-CoA:NAD+ oxidoreductase (rxn07883_c0), EC 1.1.1.35
   NAD + 3-Hydroxy-5-methylhex-4-enoyl-CoA <-> H+ + NADH + 5-Methyl-3-oxo-4-hexenoyl-CoA  (cytosol)
   Genes: LR027880_1_614

37. 3-hydroxyacyl-CoA dehydrogenase (3-oxooctadecanoyl-CoA) (rxn08700_c0), EC 1.1.1.35
   NAD + (S)-3-Hydroxyoctadecanoyl-CoA -> H+ + NADH + 3-Oxostearoyl-CoA  (cytosol)
   Genes: LR027880_1_614

38. 3-ketoacyl-CoA thiolase (rxn08767_c0), EC 2.3.1.16, 2.3.1.9
   CoA + 3-Oxostearoyl-CoA -> H+ + Acetyl-CoA + Palmitoyl-CoA  (cytosol)
   Genes: LR027880_1_613

39. 3-Hydroxy-2-methylpropanoate:NAD+ oxidoreductase (rxn15510_c0), EC 1.1.1.35
   NAD + (2R)-3-hydroxy-2-methylpropanoate <-> H+ + NADH + (2S)-2-methyl-3-oxopropanoate  (cytosol)
   Genes: LR027880_1_614

Genes: LR027880_1_613, LR027880_1_614